Organism: Escherichia albertii TW07627
Category: Metabolic
Propagated by homology from PW000815

Description
The biosynthesis of L-tryptophan begins with L-glutamine interacting with a chorismate through a anthranilate synthase which results in a L-glutamic acid, a pyruvic acid, a hydrogen ion and a 2-aminobenzoic acid. The aminobenzoic acid interacts with a phosphoribosyl pyrophosphate through an anthranilate synthase component II resulting in a pyrophosphate and a N-(5-phosphoribosyl)-anthranilate. The latter compound is then metabolized by an indole-3-glycerol phosphate synthase / phosphoribosylanthranilate isomerase resulting in a 1-(o-carboxyphenylamino)-1-deoxyribulose 5'-phosphate. This compound then interacts with a hydrogen ion through a indole-3-glycerol phosphate synthase / phosphoribosylanthranilate isomerase resulting in the release of carbon dioxide, a water molecule and a (1S,2R)-1-C-(indol-3-yl)glycerol 3-phosphate. The latter compound then interacts with a D-glyceraldehyde 3-phosphate and an Indole. The indole interacts with an L-serine through a tryptophan synthase, β subunit dimer resulting in a water molecule and an L-tryptophan. The metabolism of L-tryptophan starts with L-tryptophan being dehydrogenated by a tryptophanase / L-cysteine desulfhydrase resulting in the release of a hydrogen ion, an Indole and a 2-aminoacrylic acid. The latter compound is isomerized into a 2-iminopropanoate. This compound then interacts with a water molecule and a hydrogen ion spontaneously resulting in the release of an Ammonium and a pyruvic acid. The pyruvic acid then interacts with a coenzyme A through a NAD driven pyruvate dehydrogenase complex resulting in the release of a NADH, a carbon dioxide and an Acetyl-CoA

Pathway: Tryptophan Metabolism (PW684993)